A KEGG organism pathway
Organism: Shewanella sp. MTB7 (Prokaryotes > Bacteria > other Gammaproteobacteria > Shewanella)
The steps and any description are KEGG's general ones. This genome's genes are matched to them by orthology.
Only part of this genome's gene assignments is listed here.

## Reaction sequence 1
Step 1: IMP => Xanthosine 5'-phosphate. IMP + NAD+ + H2O <=> Xanthosine 5'-phosphate + NADH + H+ (R01130, EC 1.1.1.205). Catalysed by IMP dehydrogenase: guaB (HWQ47_08910).
Step 2: Xanthosine 5'-phosphate => GMP. ATP + Xanthosine 5'-phosphate + Ammonia <=> AMP + Diphosphate + GMP (R01230, EC 6.3.5.2). Catalysed by GMP synthase (glutamine-hydrolysing): guaA (HWQ47_08915). Alternatively: ATP + Xanthosine 5'-phosphate + L-Glutamine + H2O <=> AMP + Diphosphate + GMP + L-Glutamate (R01231, EC 6.3.5.2). Catalysed by GMP synthase (glutamine-hydrolysing): guaA.
Step 3: GMP <=> GDP. ATP + GMP <=> ADP + GDP (R00332, EC 2.7.4.8). Catalysed by guanylate kinase: gmk (HWQ47_01935).
Step 4: GDP <=> GTP. ATP + GDP <=> ADP + GTP (R00330, EC 2.7.4.6). Catalysed by nucleoside-diphosphate kinase: ndk (HWQ47_16820).

## Reaction sequence 2
Step 1: IMP => N6-(1,2-Dicarboxyethyl)-AMP. GTP + IMP + L-Aspartate <=> GDP + Orthophosphate + N6-(1,2-Dicarboxyethyl)-AMP (R01135, EC 6.3.4.4). Catalysed by adenylosuccinate synthase: HWQ47_13210, HWQ47_23885.
Step 2: N6-(1,2-Dicarboxyethyl)-AMP => AMP. N6-(1,2-Dicarboxyethyl)-AMP <=> Fumarate + AMP (R01083, EC 4.3.2.2). Catalysed by adenylosuccinate lyase: purB (HWQ47_15065).
Step 3: AMP <=> ADP. ATP + AMP <=> 2 ADP (R00127, EC 2.7.4.3). Catalysed by adenylate kinase: adk (HWQ47_16505).
Step 4: ADP <=> ATP. ATP + NDP <=> ADP + Nucleoside triphosphate (R00331, EC 2.7.4.6). Catalysed by nucleoside-diphosphate kinase: ndk.

## Reaction sequence 3
Step 1: ADP => dADP. dADP + Thioredoxin disulfide + H2O <=> Thioredoxin + ADP (R02017, EC 1.17.4.1). Catalysed by ribonucleoside-diphosphate reductase alpha chain: nrdA (HWQ47_12960); ribonucleoside-diphosphate reductase beta chain: nrdB (HWQ47_12955).
Step 2: dADP <=> dATP. ATP + dADP <=> ADP + dATP (R01137, EC 2.7.4.6). Catalysed by nucleoside-diphosphate kinase: ndk.
Step 3: New starting compound: GDP => dGDP. dGDP + Thioredoxin disulfide + H2O <=> GDP + Thioredoxin (R02019, EC 1.17.4.1). Catalysed by ribonucleoside-diphosphate reductase alpha chain: nrdA; ribonucleoside-diphosphate reductase beta chain: nrdB.
Step 4: dGDP <=> dGTP. ATP + dGDP <=> ADP + dGTP (R01857, EC 2.7.4.6). Catalysed by nucleoside-diphosphate kinase: ndk.
Step 5: New starting compound: CDP => dCDP. dCDP + Thioredoxin disulfide + H2O <=> Thioredoxin + CDP (R02024, EC 1.17.4.1). Catalysed by ribonucleoside-diphosphate reductase alpha chain: nrdA; ribonucleoside-diphosphate reductase beta chain: nrdB.
Step 6: dCDP => dCTP. ATP + dCDP <=> ADP + dCTP (R02326, EC 2.7.4.6). Catalysed by nucleoside-diphosphate kinase: ndk.
Step 7: New starting compound: UDP => dUDP. dUDP + Thioredoxin disulfide + H2O <=> Thioredoxin + UDP (R02018, EC 1.17.4.1). Catalysed by ribonucleoside-diphosphate reductase alpha chain: nrdA; ribonucleoside-diphosphate reductase beta chain: nrdB.
Step 8: dUDP => dUTP. ATP + dUDP <=> ADP + dUTP (R02331, EC 2.7.4.6). Catalysed by nucleoside-diphosphate kinase: ndk.

## Reaction sequence 4 (genes listed for only part of it)
Step 1: 5-Phospho-alpha-D-ribose 1-diphosphate + L-Glutamine => 5-Phosphoribosylamine. 5-Phosphoribosylamine + Diphosphate + L-Glutamate <=> L-Glutamine + 5-Phospho-alpha-D-ribose 1-diphosphate + H2O (R01072, EC 2.4.2.14). Catalysed by amidophosphoribosyltransferase: purF (HWQ47_10205).
Step 2: 5-Phosphoribosylamine => 5'-Phosphoribosylglycinamide. ATP + 5-Phosphoribosylamine + Glycine <=> ADP + Orthophosphate + 5'-Phosphoribosylglycinamide (R04144, EC 6.3.4.13). Catalysed by phosphoribosylamine---glycine ligase: purD (HWQ47_25165).
Step 3: 5'-Phosphoribosylglycinamide => 5'-Phosphoribosyl-N-formylglycinamide. 10-Formyltetrahydrofolate + 5'-Phosphoribosylglycinamide <=> Tetrahydrofolate + 5'-Phosphoribosyl-N-formylglycinamide (R04325, EC 2.1.2.2). Catalysed by phosphoribosylglycinamide formyltransferase 1: purN (HWQ47_15290).
Step 4: 5'-Phosphoribosyl-N-formylglycinamide => 2-(Formamido)-N1-(5'-phosphoribosyl)acetamidine. ATP + 5'-Phosphoribosyl-N-formylglycinamide + L-Glutamine + H2O <=> ADP + Orthophosphate + 2-(Formamido)-N1-(5'-phosphoribosyl)acetamidine + L-Glutamate (R04463, EC 6.3.5.3). Catalysed by phosphoribosylformylglycinamidine synthase: purL (HWQ47_08930).
Step 5: 2-(Formamido)-N1-(5'-phosphoribosyl)acetamidine => Aminoimidazole ribotide. ATP + 2-(Formamido)-N1-(5'-phosphoribosyl)acetamidine <=> ADP + Orthophosphate + Aminoimidazole ribotide (R04208, EC 6.3.3.1). Catalysed by phosphoribosylformylglycinamidine cyclo-ligase: purM (HWQ47_15285).
Step 6: Aminoimidazole ribotide => 5-Carboxyamino-1-(5-phospho-D-ribosyl)imidazole. Reaction R07404.
Step 7: 5-Carboxyamino-1-(5-phospho-D-ribosyl)imidazole <=> 1-(5-Phospho-D-ribosyl)-5-amino-4-imidazolecarboxylate (R07405, EC 5.4.99.18). Catalysed by 5-(carboxyamino)imidazole ribonucleotide mutase: purE (HWQ47_18940).
Step 8: 1-(5-Phospho-D-ribosyl)-5-amino-4-imidazolecarboxylate <=> 1-(5'-Phosphoribosyl)-5-amino-4-(N-succinocarboxamide)-imidazole. Reaction R04591.
Step 9: 1-(5'-Phosphoribosyl)-5-amino-4-(N-succinocarboxamide)-imidazole <=> 1-(5'-Phosphoribosyl)-5-amino-4-imidazolecarboxamide. 1-(5'-Phosphoribosyl)-5-amino-4-(N-succinocarboxamide)-imidazole <=> Fumarate + 1-(5'-Phosphoribosyl)-5-amino-4-imidazolecarboxamide (R04559, EC 4.3.2.2). Catalysed by adenylosuccinate lyase: purB.
Step 10: 1-(5'-Phosphoribosyl)-5-amino-4-imidazolecarboxamide => 1-(5'-Phosphoribosyl)-5-formamido-4-imidazolecarboxamide. 10-Formyltetrahydrofolate + 1-(5'-Phosphoribosyl)-5-amino-4-imidazolecarboxamide <=> Tetrahydrofolate + 1-(5'-Phosphoribosyl)-5-formamido-4-imidazolecarboxamide (R04560, EC 2.1.2.3). Catalysed by phosphoribosylaminoimidazolecarboxamide formyltransferase / IMP cyclohydrolase: purH (HWQ47_25160).
Step 11: 1-(5'-Phosphoribosyl)-5-formamido-4-imidazolecarboxamide <=> IMP. IMP + H2O <=> 1-(5'-Phosphoribosyl)-5-formamido-4-imidazolecarboxamide (R01127, EC 3.5.4.10). Catalysed by phosphoribosylaminoimidazolecarboxamide formyltransferase / IMP cyclohydrolase: purH.

## Reaction sequence 5 (genes listed for only part of it)
Step 1: AMP => IMP. Reaction R00181.
Step 2: IMP => Inosine. IMP + H2O <=> Inosine + Orthophosphate (R01126, EC 3.1.3.5, 3.1.3.-). Catalysed by 5'/3'-nucleotidase: surE (HWQ47_19120); 5'-nucleotidase / UDP-sugar diphosphatase: ushA (HWQ47_10880), ushA (HWQ47_10885), ushA (HWQ47_22565); GMP/IMP 5'-nucleotidase: yrfG (HWQ47_26740).
Step 3: From the substrate of step 1: AMP => Adenosine. AMP + H2O <=> Adenosine + Orthophosphate (R00183, EC 3.1.3.5). Catalysed by 5'/3'-nucleotidase: surE; 5'-nucleotidase / UDP-sugar diphosphatase: ushA.
Step 4: Adenosine => Inosine. Adenosine + H2O <=> Inosine + Ammonia (R01560, EC 3.5.4.4). Catalysed by adenosine deaminase: HWQ47_06890; purine-nucleoside/S-methyl-5'-thioadenosine phosphorylase / adenosine deaminase: pgeF (HWQ47_21015).
Step 5: Inosine <=> Hypoxanthine. Inosine + Orthophosphate <=> Hypoxanthine + alpha-D-Ribose 1-phosphate (R01863, EC 2.4.2.1). Catalysed by purine-nucleoside phosphorylase: deoD (HWQ47_19590), deoD (HWQ47_20210), deoD (HWQ47_22555); purine-nucleoside/S-methyl-5'-thioadenosine phosphorylase / adenosine deaminase: pgeF.
Step 6: Hypoxanthine => Xanthine. Hypoxanthine + NAD+ + H2O <=> Xanthine + NADH + H+ (R01768, EC 1.17.1.4). Catalysed by xanthine dehydrogenase large subunit: xdhB (HWQ47_14140).
Step 7: Xanthine => Urate. Xanthine + NAD+ + H2O <=> Urate + NADH + H+ (R02103, EC 1.17.1.4). Catalysed by xanthine dehydrogenase large subunit: xdhB.

## Reaction sequence 6
Step 1: GMP => Guanosine. GMP + H2O <=> Guanosine + Orthophosphate (R01227, EC 3.1.3.5, 3.1.3.-). Catalysed by 5'/3'-nucleotidase: surE; 5'-nucleotidase / UDP-sugar diphosphatase: ushA; GMP/IMP 5'-nucleotidase: yrfG.
Step 2: Guanosine <=> Guanine. Guanosine + Orthophosphate <=> Guanine + alpha-D-Ribose 1-phosphate (R02147, EC 2.4.2.1). Catalysed by purine-nucleoside phosphorylase: deoD; purine-nucleoside/S-methyl-5'-thioadenosine phosphorylase / adenosine deaminase: pgeF.
Step 3: Guanine => Xanthine. Guanine + H2O <=> Xanthine + Ammonia (R01676, EC 3.5.4.3). Catalysed by guanine deaminase: guaD (HWQ47_00925), guaD (HWQ47_10160), guaD (HWQ47_14105).
Step 4: Xanthine => Urate. Reaction R02103 (xdhB), as in step 7 of reaction sequence 5.

## Further reactions
  5-Hydroxyisourate => 5-Hydroxy-2-oxo-4-ureido-2,5-dihydro-1H-imidazole-5-carboxylate. 5-Hydroxyisourate + H2O <=> 5-Hydroxy-2-oxo-4-ureido-2,5-dihydro-1H-imidazole-5-carboxylate (R06601, EC 3.5.2.17). Catalysed by 5-hydroxyisourate hydrolase: uraH (HWQ47_14115).
  (S)-Allantoin <=> Allantoate. (S)-Allantoin + H2O <=> Allantoate (R02425, EC 3.5.2.5). Catalysed by allantoinase: allB (HWQ47_14130).
  Allantoate <=> Urea. Allantoate + H2O <=> (S)-Ureidoglycolate + Urea (R02422, EC 3.5.3.4). Catalysed by allantoicase: alc (HWQ47_14125).
  1-(5'-Phosphoribosyl)-5-amino-4-imidazolecarboxamide <=> 5-Amino-4-imidazolecarboxyamide. 1-(5'-Phosphoribosyl)-5-amino-4-imidazolecarboxamide + Diphosphate <=> 5-Amino-4-imidazolecarboxyamide + 5-Phospho-alpha-D-ribose 1-diphosphate (R04378, EC 2.4.2.7). Catalysed by adenine phosphoribosyltransferase: apt (HWQ47_16535).
  AMP => Adenine. AMP + H2O <=> Adenine + D-Ribose 5-phosphate (R00182, EC 3.2.2.4). Catalysed by pyrimidine/purine-5'-nucleotide nucleosidase: ppnN (HWQ47_19885).
  Hypoxanthine => IMP. IMP + Diphosphate <=> Hypoxanthine + 5-Phospho-alpha-D-ribose 1-diphosphate (R01132, EC 2.4.2.8). Catalysed by hypoxanthine phosphoribosyltransferase: hpt (HWQ47_22290).
  Adenine <=> Deoxyadenosine. Deoxyadenosine + Orthophosphate <=> Adenine + 2-Deoxy-D-ribose 1-phosphate (R02557, EC 2.4.2.1). Catalysed by purine-nucleoside phosphorylase: deoD.
  dAMP <=> dADP. ATP + dAMP <=> ADP + dADP (R01547, EC 2.7.4.3). Catalysed by adenylate kinase: adk.
  dAMP <=> Deoxyadenosine. dAMP + H2O <=> Deoxyadenosine + Orthophosphate (R02088, EC 3.1.3.5, 3.1.3.89). Catalysed by 5'/3'-nucleotidase: surE; 5'-deoxynucleotidase: yfbR (HWQ47_12805); 5'-nucleotidase / UDP-sugar diphosphatase: ushA.
  Deoxyadenosine => Deoxyinosine. Deoxyadenosine + H2O <=> Deoxyinosine + Ammonia (R02556, EC 3.5.4.4). Catalysed by adenosine deaminase: HWQ47_06890.
  Deoxyinosine <=> Hypoxanthine. Deoxyinosine + Orthophosphate <=> Hypoxanthine + 2-Deoxy-D-ribose 1-phosphate (R02748, EC 2.4.2.1). Catalysed by purine-nucleoside phosphorylase: deoD.
  AMP <=> Adenine. AMP + Diphosphate <=> Adenine + 5-Phospho-alpha-D-ribose 1-diphosphate (R00190, EC 2.4.2.7). Catalysed by adenine phosphoribosyltransferase: apt.
  Adenosine <=> Adenine. Adenosine + Orthophosphate <=> Adenine + alpha-D-Ribose 1-phosphate (R01561, EC 2.4.2.1). Catalysed by purine-nucleoside phosphorylase: deoD; purine-nucleoside/S-methyl-5'-thioadenosine phosphorylase / adenosine deaminase: pgeF.
  Xanthine => Xanthosine 5'-phosphate. Xanthosine 5'-phosphate + Diphosphate <=> Xanthine + 5-Phospho-alpha-D-ribose 1-diphosphate (R02142, EC 2.4.2.8). Catalysed by hypoxanthine phosphoribosyltransferase: hpt.
  Xanthosine 5'-phosphate => Xanthosine. Xanthosine 5'-phosphate + H2O <=> Xanthosine + Orthophosphate (R02719, EC 3.1.3.5). Catalysed by 5'/3'-nucleotidase: surE; 5'-nucleotidase / UDP-sugar diphosphatase: ushA.
  Xanthosine <=> Xanthine. Xanthosine + Orthophosphate <=> Xanthine + alpha-D-Ribose 1-phosphate (R02297, EC 2.4.2.1). Catalysed by purine-nucleoside phosphorylase: deoD.
  Carbamoyl phosphate => HCO3- + Ammonia. ATP + Ammonia + HCO3- <=> ADP + Carbamoyl phosphate + H2O (R00150, EC 2.7.2.2). Catalysed by carbamate kinase: arcC (HWQ47_21665).
  ATP => AMP. ATP + H2O <=> AMP + Diphosphate (R00087, EC 3.6.1.9). Catalysed by nucleoside triphosphate diphosphatase: mazG (HWQ47_19155).
  ATP => 3',5'-Cyclic AMP. ATP <=> 3',5'-Cyclic AMP + Diphosphate (R00089, EC 4.6.1.1). Catalysed by adenylate cyclase: HWQ47_07405.
  3',5'-Cyclic AMP => AMP. 3',5'-Cyclic AMP + H2O <=> AMP (R00191, EC 3.1.4.53). Catalysed by 3',5'-cyclic-AMP phosphodiesterase: cpdA (HWQ47_23690).
  ATP => dATP. ATP + Formate <=> dATP + CO2 + H2O (R11634, EC 1.1.98.6). Catalysed by ribonucleoside-triphosphate reductase (formate): nrdD (HWQ47_16980).
  Guanine => GMP. GMP + Diphosphate <=> Guanine + 5-Phospho-alpha-D-ribose 1-diphosphate (R01229, EC 2.4.2.8). Catalysed by hypoxanthine phosphoribosyltransferase: hpt.
  dGTP => dGMP. dGTP + H2O <=> dGMP + Diphosphate (R01855, EC 3.6.1.-). Catalysed by XTP/dITP diphosphohydrolase: rdgB (HWQ47_07945).
  dGMP <=> Deoxyguanosine. dGMP + H2O <=> Deoxyguanosine + Orthophosphate (R01968, EC 3.1.3.5, 3.1.3.89). Catalysed by 5'/3'-nucleotidase: surE; 5'-deoxynucleotidase: yfbR; 5'-nucleotidase / UDP-sugar diphosphatase: ushA.
  dGMP <=> dGDP. ATP + dGMP <=> ADP + dGDP (R02090, EC 2.7.4.8). Catalysed by guanylate kinase: gmk.
  N6-Succino-2-amino-2'-deoxyadenylate => dZMP. N6-Succino-2-amino-2'-deoxyadenylate <=> dZMP + Fumarate (R12851, EC 4.3.2.2). Catalysed by adenylosuccinate lyase: purB.
  dZMP => dZDP. dZMP + ATP <=> dZDP + ADP (R12852, EC 2.7.4.8). Catalysed by guanylate kinase: gmk.
  dZDP => dZTP. dZDP + ATP <=> dZTP + ADP (R12853, EC 2.7.4.6). Catalysed by nucleoside-diphosphate kinase: ndk.
  Deoxyguanosine <=> Guanine. Deoxyguanosine + Orthophosphate <=> Guanine + 2-Deoxy-D-ribose 1-phosphate (R01969, EC 2.4.2.1). Catalysed by purine-nucleoside phosphorylase: deoD.
  GTP => GMP. GTP + H2O <=> GMP + Diphosphate (R00426, EC 3.6.1.9). Catalysed by nucleoside triphosphate diphosphatase: mazG.
  GTP => Guanosine 3'-diphosphate 5'-triphosphate. ATP + GTP <=> AMP + Guanosine 3'-diphosphate 5'-triphosphate (R00429, EC 2.7.6.5). Catalysed by GTP pyrophosphokinase: relA (HWQ47_19160); GTP diphosphokinase / guanosine-3',5'-bis(diphosphate) 3'-diphosphatase: spoT (HWQ47_01925).
  Guanosine 3',5'-bis(diphosphate) <=> GDP. Guanosine 3',5'-bis(diphosphate) + H2O <=> GDP + Diphosphate (R00336, EC 3.1.7.2). Catalysed by GTP diphosphokinase / guanosine-3',5'-bis(diphosphate) 3'-diphosphatase: spoT.
  GTP => 3',5'-Cyclic GMP. GTP <=> 3',5'-Cyclic GMP + Diphosphate (R00434, EC 4.6.1.1). Catalysed by adenylate cyclase: HWQ47_07405.
  GTP => dGTP. GTP + Formate <=> dGTP + CO2 + H2O (R11633, EC 1.1.98.6). Catalysed by ribonucleoside-triphosphate reductase (formate): nrdD.
  ITP => IDP. ITP + H2O <=> IDP + Orthophosphate (R00719, EC 3.6.1.73). Catalysed by inosine/xanthosine triphosphatase: yjjX (HWQ47_21575).
  IDP <=> ITP. ATP + IDP <=> ADP + ITP (R00722, EC 2.7.4.6). Catalysed by nucleoside-diphosphate kinase: ndk.
  ITP => IMP. ITP + H2O <=> IMP + Diphosphate (R00720, EC 3.6.1.66). Catalysed by XTP/dITP diphosphohydrolase: rdgB; nucleoside triphosphate diphosphatase: mazG.
  ADP-ribose => D-Ribose 5-phosphate. ADP-ribose + H2O <=> AMP + D-Ribose 5-phosphate (R01054, EC 3.6.1.13, 3.6.1.-). Catalysed by ADP-ribose diphosphatase: nudF (HWQ47_23700); ADP compounds hydrolase: nudE (HWQ47_26735).
  alpha-D-Ribose 1-phosphate <=> D-Ribose 5-phosphate (R01057, EC 5.4.2.2). Catalysed by phosphoglucomutase: pgm (HWQ47_12855).
  XTP => Xanthosine 5'-phosphate. XTP + H2O <=> Xanthosine 5'-phosphate + Diphosphate (R02720, EC 3.6.1.66). Catalysed by XTP/dITP diphosphohydrolase: rdgB.
  dIDP <=> dITP. ATP + dIDP <=> ADP + dITP (R03530, EC 2.7.4.6). Catalysed by nucleoside-diphosphate kinase: ndk.
  dITP => 2'-Deoxyinosine 5'-phosphate. dITP + H2O <=> 2'-Deoxyinosine 5'-phosphate + Diphosphate (R03531, EC 3.6.1.66). Catalysed by XTP/dITP diphosphohydrolase: rdgB.
  2',3'-Cyclic AMP => 3'-AMP. 2',3'-Cyclic AMP + H2O <=> 3'-AMP (R03537, EC 3.1.4.16). Catalysed by 2',3'-cyclic-nucleotide 2'-phosphodiesterase / 3'-nucleotidase: HWQ47_10770.
  3'-AMP => Adenosine. 3'-AMP + H2O <=> Adenosine + Orthophosphate (R01562, EC 3.1.3.6). Catalysed by 2',3'-cyclic-nucleotide 2'-phosphodiesterase / 3'-nucleotidase: HWQ47_10770; 5'/3'-nucleotidase: surE.
  2',3'-Cyclic GMP => Guanosine 3'-phosphate. 2',3'-Cyclic GMP + H2O <=> Guanosine 3'-phosphate (R05135, EC 3.1.4.16). Catalysed by 2',3'-cyclic-nucleotide 2'-phosphodiesterase / 3'-nucleotidase: HWQ47_10770.
  Guanosine 3'-phosphate => Guanosine. Guanosine 3'-phosphate + H2O <=> Guanosine + Orthophosphate (R02148, EC 3.1.3.6). Catalysed by 2',3'-cyclic-nucleotide 2'-phosphodiesterase / 3'-nucleotidase: HWQ47_10770; 5'/3'-nucleotidase: surE.
  Sulfate => Adenylyl sulfate. ATP + Sulfate <=> Diphosphate + Adenylyl sulfate (R00529, EC 2.7.7.4). Catalysed by sulfate adenylyltransferase subunit 1: cysN (HWQ47_09625); sulfate adenylyltransferase subunit 2: cysD (HWQ47_09620).
  Adenylyl sulfate => 3'-Phosphoadenylyl sulfate. ATP + Adenylyl sulfate <=> ADP + 3'-Phosphoadenylyl sulfate (R00509, EC 2.7.1.25). Catalysed by adenylylsulfate kinase: cysC (HWQ47_09635).

The pathway described above: Purine metabolism - Shewanella sp. MTB7
KEGG pathway shem00230
Class: Metabolism > Nucleotide metabolism

## Modules complete in this genome
  Adenine ribonucleotide biosynthesis, IMP => ADP,ATP (M00049)
  Guanine ribonucleotide biosynthesis, IMP => GDP,GTP (M00050)
  Deoxyribonucleotide biosynthesis, ADP/GDP/CDP/UDP => dATP/dGTP/dCTP/dUTP (M00053)
